One subsystem of The Consensus Genome-Scale Metabolic Model of Yeast (hongzhonglu/digital_cell_course), a genome-scale metabolic model of Saccharomyces cerevisiae S288C: 241 reactions and 109 genes.

reaction | equation | compartment | EC | gene rule | PMID
ATPase, cytosolic | ATP [cytoplasm] + H2O [cytoplasm] => ADP [cytoplasm] + H+ [extracellular] + phosphate [cytoplasm] | several | 3.6.1.5, 3.6.3.6 | (PMP1 and PMP2 and PMA1) or (PMP1 and PMP2 and PMA2) or YND1 | 10409709
(R)-mevalonate transport | (R)-mevalonate [extracellular] <=> (R)-mevalonate [cytoplasm] | several | - | AQR1 or JEN1 | 15215118
(R,R)-butanediol transport | (R,R)-2,3-butanediol [cytoplasm] <=> (R,R)-2,3-butanediol [extracellular] | several | - | - | 10938079
2-methylbutyl transport | 2-methylbutyl acetate [cytoplasm] => 2-methylbutyl acetate [extracellular] | several | - | - | 10653746
5-formyltetrahydrofolic acid transport | 5-formyltetrahydrofolic acid [extracellular] <=> 5-formyltetrahydrofolic acid [cytoplasm] | several | - | - | 8573145
acetic ester transport | ethyl acetate [cytoplasm] => ethyl acetate [extracellular] | several | - | - | 10653746
adenine transport | adenine [extracellular] + H+ [extracellular] => adenine [cytoplasm] + H+ [cytoplasm] | several | - | FCY2 or FCY21 or FCY22 | -
adenosine transport | adenosine [extracellular] + H+ [extracellular] => adenosine [cytoplasm] + H+ [cytoplasm] | several | - | FUN26 | 10827169
ammonia transport | ammonium [extracellular] <=> ammonium [cytoplasm] | several | - | ATO3 or MEP1 or MEP2 or MEP3 | 12966084
biotin uptake | biotin [extracellular] + H+ [extracellular] => biotin [cytoplasm] + H+ [cytoplasm] | several | - | VHT1 | -
cytidine transport | cytidine [extracellular] + H+ [extracellular] => cytidine [cytoplasm] + H+ [cytoplasm] | several | - | FUN26 | 10827170
cytosine transport | cytosine [extracellular] + H+ [extracellular] => cytosine [cytoplasm] + H+ [cytoplasm] | several | - | FCY2 or FCY21 or FCY22 or TPN1 | -
D-fructose transport | D-fructose [extracellular] => D-fructose [cytoplasm] | several | - | HXT15 or HXT7 or HXT6 or HXT3 or HXT13 or HXT10 or HXT4 or HXT1 or HXT5 or HXT8 or HXT9 or HXT16 or HXT2 or HXT17 or HXT11 | -
D-mannose transport | D-mannose [extracellular] + H+ [extracellular] => D-mannose [cytoplasm] + H+ [cytoplasm] | several | - | HXT15 or HXT7 or HXT1 or HXT6 or HXT3 or HXT13 or HXT10 or HXT5 or HXT8 or HXT9 or HXT16 or HXT17 or HXT11 | -
episterol transport | episterol [extracellular] <=> episterol [cytoplasm] | several | - | PDR11 or AUS1 | 12077145
ergosterol transport | ergosterol [extracellular] <=> ergosterol [cytoplasm] | several | - | PDR11 or AUS1 | 12077145
ethanolamine transport | ethanolamine [extracellular] <=> ethanolamine [cytoplasm] | several | - | HNM1 | 15201274
fecosterol transport | fecosterol [extracellular] <=> fecosterol [cytoplasm] | several | - | PDR11 or AUS1 | 12077145
folic acid transport | folate [extracellular] <=> folate [cytoplasm] | several | - | - | 15215118
glucose transport | D-glucose [extracellular] => D-glucose [cytoplasm] | several | - | HXT15 or MPH2 or HXT7 or HXT6 or HXT3 or STL1 or HXT13 or HXT10 or HXT4 or HXT1 or HXT5 or HXT8 or HXT9 or HXT16 or MPH3 or GAL2 or HXT2 or HXT17 or HXT11 or CIN10 | 10618490
glutathione transport | glutathione [extracellular] => glutathione [cytoplasm] | several | - | OPT1 | 10788431
glycine transport | H+ [extracellular] + L-glycine [extracellular] <=> H+ [cytoplasm] + L-glycine [cytoplasm] | several | - | AGP1 or GAP1 or TAT2 or PUT4 or DIP5 | 9573211
guanine transport | guanine [extracellular] + H+ [extracellular] <=> guanine [cytoplasm] + H+ [cytoplasm] | several | - | FCY2 or FCY21 or FCY22 | -
inositol transport | H+ [extracellular] + myo-inositol [extracellular] => H+ [cytoplasm] + myo-inositol [cytoplasm] | several | - | ITR1 or ITR2 | -
iron (II) transport | iron(2+) [extracellular] => iron(2+) [cytoplasm] | several | - | FET4 or FET3 | 9115232
isoamyl acetate transport | isoamyl acetate [cytoplasm] => isoamyl acetate [extracellular] | several | - | - | 10653746
isobutyl acetate transport | isobutyl acetate [cytoplasm] => isobutyl acetate [extracellular] | several | - | - | 10653746
L-alanine transport | H+ [extracellular] + L-alanine [extracellular] <=> H+ [cytoplasm] + L-alanine [cytoplasm] | several | - | AGP1 or GAP1 or PUT4 or DIP5 | 7495881, 9489675
L-arganine transport | H+ [extracellular] + L-arginine [extracellular] <=> H+ [cytoplasm] + L-arginine [cytoplasm] | several | - | CAN1 or GAP1 or ALP1 | -
L-asparagine transport | H+ [extracellular] + L-asparagine [extracellular] <=> H+ [cytoplasm] + L-asparagine [cytoplasm] | several | - | AGP1 or GNP1 or GAP1 or DIP5 | 8660458
L-aspartate transport | H+ [extracellular] + L-aspartate [extracellular] <=> H+ [cytoplasm] + L-aspartate [cytoplasm] | several | - | AGP3 or GAP1 or DIP5 | -
L-carnitine transport | (R)-carnitine [extracellular] <=> (R)-carnitine [cytoplasm] | several | - | AGP2 | -
L-cystine transport | H+ [extracellular] + L-cysteine [extracellular] <=> H+ [cytoplasm] + L-cysteine [cytoplasm] | several | - | BAP2 or TAT1 or AGP1 or BAP3 or GNP1 or GAP1 or TAT2 | 9573211
L-glutamate transport | H+ [extracellular] + L-glutamate [extracellular] <=> H+ [cytoplasm] + L-glutamate [cytoplasm] | several | - | AGP1 or AGP3 or GAP1 or DIP5 | -
L-glutamine transport | H+ [extracellular] + L-glutamine [extracellular] <=> H+ [cytoplasm] + L-glutamine [cytoplasm] | several | - | AGP1 or GNP1 or GAP1 or DIP5 | -
L-histidine transport | H+ [extracellular] + L-histidine [extracellular] <=> H+ [cytoplasm] + L-histidine [cytoplasm] | several | - | TAT1 or HIP1 or GAP1 | -
L-isoleucine transport | H+ [extracellular] + L-isoleucine [extracellular] <=> H+ [cytoplasm] + L-isoleucine [cytoplasm] | several | - | BAP2 or TAT1 or AGP1 or BAP3 or GAP1 | -
L-leucine transport | H+ [extracellular] + L-leucine [extracellular] <=> H+ [cytoplasm] + L-leucine [cytoplasm] | several | - | BAP2 or TAT1 or AGP1 or BAP3 or GNP1 or GAP1 | -
L-lysine transport | H+ [extracellular] + L-lysine [extracellular] <=> H+ [cytoplasm] + L-lysine [cytoplasm] | several | - | GAP1 or LYP1 | -
L-methionine transport | H+ [extracellular] + L-methionine [extracellular] <=> H+ [cytoplasm] + L-methionine [cytoplasm] | several | - | BAP2 or AGP1 or BAP3 or GNP1 or MUP1 or MUP3 or GAP1 | -
L-phenylalanine transport | H+ [extracellular] + L-phenylalanine [extracellular] <=> H+ [cytoplasm] + L-phenylalanine [cytoplasm] | several | - | BAP2 or AGP1 or BAP3 or GAP1 or TAT2 | -
L-serine transport | H+ [extracellular] + L-serine [extracellular] <=> H+ [cytoplasm] + L-serine [cytoplasm] | several | - | AGP1 or GNP1 or AGP3 or GAP1 or DIP5 or TMS1 | -
L-threonine transport | H+ [extracellular] + L-threonine [extracellular] <=> H+ [cytoplasm] + L-threonine [cytoplasm] | several | - | AGP1 or GNP1 or GAP1 | 9489675
L-tryptophan transport | H+ [extracellular] + L-tryptophan [extracellular] <=> H+ [cytoplasm] + L-tryptophan [cytoplasm] | several | - | BAP2 or TAT1 or BAP3 or GAP1 or TAT2 | 9573211
L-tyrosine transport | H+ [extracellular] + L-tyrosine [extracellular] <=> H+ [cytoplasm] + L-tyrosine [cytoplasm] | several | - | BAP2 or TAT1 or AGP1 or BAP3 or GAP1 or TAT2 | -
L-valine transport | H+ [extracellular] + L-valine [extracellular] <=> H+ [cytoplasm] + L-valine [cytoplasm] | several | - | BAP2 or TAT1 or AGP1 or BAP3 or GAP1 | -
lanosterol transport | lanosterol [extracellular] <=> lanosterol [cytoplasm] | several | - | PDR11 or AUS1 | 12077145
nicotinate transport | nicotinate [extracellular] <=> nicotinate [cytoplasm] | several | - | TNA1 | 10869563
pantothenate transport | (R)-pantothenate [extracellular] + H+ [extracellular] <=> (R)-pantothenate [cytoplasm] + H+ [cytoplasm] | several | - | FEN2 | -
phenethyl acetate transport | phenethyl acetate [cytoplasm] => phenethyl acetate [extracellular] | several | - | - | 10653746
phosphate transport | H+ [extracellular] + phosphate [extracellular] <=> H+ [cytoplasm] + phosphate [cytoplasm] | several | - | PHO89 or PHO87 or PHO90 or PHO84 or PHO91 | -
potassium transport | H+ [extracellular] + potassium [extracellular] <=> H+ [cytoplasm] + potassium [cytoplasm] | several | - | NHX1 or TRK1 | 3043197
pyridoxine symport | H+ [extracellular] + pyridoxine [extracellular] <=> H+ [cytoplasm] + pyridoxine [cytoplasm] | several | - | TPN1 | 12649274
S-adenosyl-L-methionine transport | H+ [extracellular] + S-adenosyl-L-methionine [extracellular] => H+ [cytoplasm] + S-adenosyl-L-methionine [cytoplasm] | several | - | SAM3 | -
S-methylmethionine permease | H+ [extracellular] + S-methyl-L-methionine [extracellular] => H+ [cytoplasm] + S-methyl-L-methionine [cytoplasm] | several | - | MMP1 | -
sodium proton antiporter | H+ [extracellular] + sodium [cytoplasm] <=> H+ [cytoplasm] + sodium [extracellular] | several | - | NHX1 or NHA1 | -
spermine transport | H+ [cytoplasm] + spermine [extracellular] <=> H+ [extracellular] + spermine [cytoplasm] | several | - | TPO2 or TPO1 or TPO4 or TPO3 | 9920864
sulfate uniport | sulphate [extracellular] => sulphate [cytoplasm] | several | - | SUL1 or SUL2 | -
sulfite transport | sulphite [cytoplasm] => sulphite [extracellular] | several | - | SSU1 | 10870099
taurine transport | taurine [cytoplasm] <=> taurine [extracellular] | several | - | - | 8293962
thiamine transport | H+ [extracellular] + thiamine [extracellular] => H+ [cytoplasm] + thiamine [cytoplasm] | several | - | THI7 or NRT1 or THI72 | -
uracil transport | H+ [extracellular] + uracil [extracellular] => H+ [cytoplasm] + uracil [cytoplasm] | several | - | FUR4 | -
uridine transport | H+ [extracellular] + uridine [extracellular] => H+ [cytoplasm] + uridine [cytoplasm] | several | - | FUI1 | 10827169
water diffusion | H2O [extracellular] <=> H2O [cytoplasm] | several | - | AQY2 or AQY1 | 9765289
2-isopropylmalate transport | 2-isopropylmalate [cytoplasm] <=> 2-isopropylmalate [extracellular] | several | - | - | -
2-methyl-1-butanol transport | 2-methylbutanol [cytoplasm] <=> 2-methylbutanol [extracellular] | several | - | - | -
2-methylbutanal transport | 2-methylbutanal [cytoplasm] <=> 2-methylbutanal [extracellular] | several | - | - | -
2-methylpropanal transport | isobutyraldehyde [cytoplasm] <=> isobutyraldehyde [extracellular] | several | - | - | -
2-phenylethanol transport | 2-phenylethanol [extracellular] <=> 2-phenylethanol [cytoplasm] | several | - | - | -
3-methyl-oxopentanoate trasport | (S)-3-methyl-2-oxopentanoate [extracellular] <=> (S)-3-methyl-2-oxopentanoate [cytoplasm] | several | - | - | -
3-methylbutanal transport | 3-methylbutanal [cytoplasm] <=> 3-methylbutanal [extracellular] | several | - | - | -
4-aminobenzoate transport | 4-aminobenzoate [cytoplasm] <=> 4-aminobenzoate [extracellular] | several | - | - | -
7,8-diaminononanoate transport | 7,8-diaminononanoate [extracellular] <=> 7,8-diaminononanoate [cytoplasm] | several | - | - | -
acetaldehyde transport | acetaldehyde [extracellular] <=> acetaldehyde [cytoplasm] | several | - | - | -
citrate transport | citrate [extracellular] <=> citrate [cytoplasm] | several | - | - | -
CO2 transport | CO2 [cytoplasm] <=> CO2 [extracellular] | several | - | - | -
D-glucosamine 6-phosphate uniport | alpha-D-glucosamine 6-phosphate [extracellular] <=> alpha-D-glucosamine 6-phosphate [cytoplasm] | several | - | - | -
deoxyadenosine transport | 2'-deoxyadenosine [extracellular] => 2'-deoxyadenosine [cytoplasm] | several | - | - | -
deoxycytidine transport | deoxycytidine [extracellular] => deoxycytidine [cytoplasm] | several | - | - | -
deoxyguanosine transport | 2'-deoxyguanosine [extracellular] => 2'-deoxyguanosine [cytoplasm] | several | - | - | -
deoxyinosine transport | 2'-deoxyinosine [extracellular] => 2'-deoxyinosine [cytoplasm] | several | - | - | -
deoxyuridine transport | 2'-deoxyuridine [extracellular] => 2'-deoxyuridine [cytoplasm] | several | - | FUI1 | -
dTTP uniport | dTTP [extracellular] <=> dTTP [cytoplasm] | several | - | - | -
ethanol transport | ethanol [cytoplasm] <=> ethanol [extracellular] | several | - | - | -
myristate (n-C14:0) transport | myristate [extracellular] <=> myristate [cytoplasm] | several | - | - | -
formate transport | formate [extracellular] <=> formate [cytoplasm] | several | - | AQR1 | -
formate transport | fumarate [extracellular] <=> fumarate [cytoplasm] | several | - | - | -
glycoaldehyde transport | glycolaldehyde [extracellular] <=> glycolaldehyde [cytoplasm] | several | - | - | -
glyoxylate transport | glyoxylate [cytoplasm] <=> glyoxylate [extracellular] | several | - | AQR1 | -
guanosine transport | guanosine [extracellular] => guanosine [cytoplasm] | several | - | - | -
H+ diffusion | H+ [extracellular] => H+ [cytoplasm] | several | - | - | -
hexadecanoate (n-C16:0) transport | palmitate [extracellular] <=> palmitate [cytoplasm] | several | - | FAT1 | -
hexadecenoate (n-C16:1) transport | palmitoleate [extracellular] <=> palmitoleate [cytoplasm] | several | - | FAT1 | -
hypoxanthine transport | hypoxanthine [extracellular] <=> hypoxanthine [cytoplasm] | several | - | - | -
indole-3-acetaldehyde transport | indol-3-ylacetaldehyde [cytoplasm] <=> indol-3-ylacetaldehyde [extracellular] | several | - | - | -
inosine transport | inosine [extracellular] => inosine [cytoplasm] | several | - | - | -
isoamyl alcohol transport | isoamylol [cytoplasm] <=> isoamylol [extracellular] | several | - | - | -
isobutyl alcohol transport | isobutanol [cytoplasm] <=> isobutanol [extracellular] | several | - | - | -
L-arabinitol transport | L-arabinitol [extracellular] <=> L-arabinitol [cytoplasm] | several | - | - | -
L-homoserine transport | L-homoserine [extracellular] <=> L-homoserine [cytoplasm] | several | - | - | -
L-malate transport | (S)-malate [extracellular] <=> (S)-malate [cytoplasm] | several | - | - | -
alpha-ketoglutarate/malate transporter | (S)-malate [extracellular] + 2-oxoglutarate [cytoplasm] <=> (S)-malate [cytoplasm] + 2-oxoglutarate [extracellular] | several | - | - | -
2-oxoglutarate transport | 2-oxoglutarate [extracellular] <=> 2-oxoglutarate [cytoplasm] | several | - | - | -
L-sorbose transport | L-sorbose [extracellular] <=> L-sorbose [cytoplasm] | several | - | HXT15 or HXT7 or HXT6 or HXT3 or HXT13 or HXT10 or HXT4 or HXT5 or HXT8 or HXT9 or HXT16 or HXT17 or HXT11 | -
NMN transport | NMN [extracellular] => NMN [cytoplasm] | several | - | - | -
O2 transport | oxygen [extracellular] <=> oxygen [cytoplasm] | several | - | - | -
octadecanoate (n-C18:0) transport | stearate [extracellular] <=> stearate [cytoplasm] | several | - | FAT1 | -
oxaloacetate transport | oxaloacetate [cytoplasm] <=> oxaloacetate [extracellular] | several | - | - | -
oxidized glutathione uniport | glutathione disulfide [extracellular] => glutathione disulfide [cytoplasm] | several | - | OPT1 | -
PAP uniport | adenosine 3',5'-bismonophosphate [extracellular] <=> adenosine 3',5'-bismonophosphate [cytoplasm] | several | - | - | -
phenylacetaldehyde transport | phenylacetaldehyde [cytoplasm] <=> phenylacetaldehyde [extracellular] | several | - | - | -
riboflavin transport | riboflavin [extracellular] => riboflavin [cytoplasm] | several | - | MCH5 | -
succinate transport | succinate [extracellular] <=> succinate [cytoplasm] | several | - | - | -
thymidine transport | thymidine [extracellular] <=> thymidine [cytoplasm] | several | - | - | -
tryptophol transport | tryptophol [cytoplasm] <=> tryptophol [extracellular] | several | - | - | -
xanthine transport | 9H-xanthine [extracellular] <=> 9H-xanthine [cytoplasm] | several | - | - | -
xanthosine transport | xanthosine [extracellular] => xanthosine [cytoplasm] | several | - | - | -
xylitol transport | xylitol [extracellular] <=> xylitol [cytoplasm] | several | - | HXT15 or FPS1 | -
14-demethyllanosterol transport | 14-demethyllanosterol [extracellular] <=> 14-demethyllanosterol [cytoplasm] | several | - | - | -
ergosta-5,7,22,24(28)-tetraen-3beta-ol transport | ergosta-5,7,22,24(28)-tetraen-3beta-ol [extracellular] <=> ergosta-5,7,22,24(28)-tetraen-3beta-ol [cytoplasm] | several | - | - | -
octanoate (n-C8:0) transport | octanoate [extracellular] <=> octanoate [cytoplasm] | several | - | - | -
decanoate (n-C10:0) transport | decanoate [extracellular] <=> decanoate [cytoplasm] | several | - | - | -
laurate (n-C12:0) transport | laurate [extracellular] <=> laurate [cytoplasm] | several | - | FAT1 | -
butyrate (n-C4:0) transport | butyrate [extracellular] <=> butyrate [cytoplasm] | several | - | AQR1 | -
hexanoate (n-C6:0) transport | hexanoate [extracellular] <=> hexanoate [cytoplasm] | several | - | AQR1 | -
octadecenoate (n-C18:1) transport | oleate [extracellular] <=> oleate [cytoplasm] | several | - | FAT1 | -
P-type cation-transporting ATPase (EC 3.6.3.3) (Cadmium resistance protein 2) (Cadmium-translocating P-type ATPase) (Cd(2+)-exporting ATPase) | ATP [cytoplasm] + H2O [cytoplasm] + cadmium(2+) [cytoplasm] => ADP [cytoplasm] + H+ [cytoplasm] + phosphate [cytoplasm] + cadmium(2+) [extracellular] | several | 3.6.3.3 | PCA1 | -
Broad-range acid phosphatase DET1 (EC 3.1.3.-) (Decreased ergosterol transport protein 1) | ATP [cytoplasm] + H2O [cytoplasm] + sterols [extracellular] <=> ADP [cytoplasm] + H+ [cytoplasm] + phosphate [cytoplasm] + sterols [cytoplasm] | several | 3.1.3.- | DET1 or YOL075C | -
glycerol 2-phosphate(2-) transport | glycerol 2-phosphate(2-) [extracellular] <=> glycerol 2-phosphate(2-) [cytoplasm] | several | - | - | -
L-Threonine phosphate transport in via proton symport | H+ [extracellular] + O-phospho-L-threonine [extracellular] <=> H+ [cytoplasm] + O-phospho-L-threonine [cytoplasm] | several | - | - | -
Guanosine transport via proton symport | H+ [extracellular] + guanosine 2'-monophosphate [extracellular] <=> H+ [cytoplasm] + guanosine 2'-monophosphate [cytoplasm] | several | - | - | -
Guanosine transport via proton symport(for 3'-GMP) | H+ [extracellular] + 3'-GMP [extracellular] <=> H+ [cytoplasm] + 3'-GMP [cytoplasm] | several | - | - | -
2-Phosphoglycolate transport in/out via proton symport | H+ [extracellular] + 2-phosphoglycolate [extracellular] <=> H+ [cytoplasm] + 2-phosphoglycolate [cytoplasm] | several | - | - | -
cysteamine S-phosphate transport via proton symport | cysteamine S-phosphate [extracellular] <=> cysteamine S-phosphate [cytoplasm] | several | - | - | -
2-aminobutyrate transport | H+ [extracellular] + 2-aminobutanoate [extracellular] <=> H+ [cytoplasm] + 2-aminobutanoate [cytoplasm] | several | - | - | -
Uridine 2'-phosphate transport in via proton symport | H+ [extracellular] + uridine 2'-phosphate [extracellular] <=> H+ [cytoplasm] + uridine 2'-phosphate [cytoplasm] | several | - | - | -
3'-UMP transport in via proton symport | H+ [extracellular] + 3'-UMP [extracellular] <=> H+ [cytoplasm] + 3'-UMP [cytoplasm] | several | - | - | -
Gly-Met transport via proton symport | H+ [extracellular] + Gly-Met [extracellular] <=> H+ [cytoplasm] + Gly-Met [cytoplasm] | several | - | DAL5 or PTR2 | -
N-phosphocreatine transport | H+ [extracellular] + N-phosphocreatine [extracellular] <=> H+ [cytoplasm] + N-phosphocreatine [cytoplasm] | several | - | - | -
creatinine transport | H+ [extracellular] + creatinine [extracellular] <=> H+ [cytoplasm] + creatinine [cytoplasm] | several | - | - | -
L-arginine phosphate transport in/out via proton symport | H+ [extracellular] + N(omega)-phospho-L-arginine [extracellular] <=> H+ [cytoplasm] + N(omega)-phospho-L-arginine [cytoplasm] | several | - | - | -
Tripolyphosphate transport in via proton symport | H+ [extracellular] + triphosphate [extracellular] <=> H+ [cytoplasm] + triphosphate [cytoplasm] | several | - | - | -
Cytidine- 2'- Monophosphate transport in via proton symport | H+ [extracellular] + cytidine 2'-phosphate [extracellular] <=> H+ [cytoplasm] + cytidine 2'-phosphate [cytoplasm] | several | - | - | -
2',3'-Cyclic UMP transport in via proton symport | H+ [extracellular] + 2',3'-cyclic UMP [extracellular] <=> H+ [cytoplasm] + 2',3'-cyclic UMP [cytoplasm] | several | - | - | -
3-Sulfino-L-alanine transport via proton antiport | H+ [extracellular] + 3-sulfino-L-alanine [extracellular] <=> H+ [cytoplasm] + 3-sulfino-L-alanine [cytoplasm] | several | - | - | -
3AMP transport via diffusion (extracellular to periplasm) | 3'-AMP [extracellular] <=> 3'-AMP [cytoplasm] | several | - | - | -
Palatinose transport in via proton symport | H+ [extracellular] + 6-O-alpha-D-glucopyranosyl-D-fructofuranose [extracellular] <=> H+ [cytoplasm] + 6-O-alpha-D-glucopyranosyl-D-fructofuranose [cytoplasm] | several | - | - | -
Acetylcysteine transport via proton symport | H+ [extracellular] + N-acetyl-L-cysteine [extracellular] <=> H+ [cytoplasm] + N-acetyl-L-cysteine [cytoplasm] | several | - | - | -
etrathionate transport via diffusion | tetrathionate [extracellular] <=> tetrathionate [cytoplasm] | several | - | - | -
5-Dehydro-D-gluconate transport via proton symport | H+ [extracellular] + 5-dehydro-D-gluconate [extracellular] <=> H+ [cytoplasm] + 5-dehydro-D-gluconate [cytoplasm] | several | - | - | -
ala-L-asp-L transport via proton symport | H+ [extracellular] + Ala-Asp [extracellular] <=> H+ [cytoplasm] + Ala-Asp [cytoplasm] | several | - | DAL5 or PTR2 | -
2',3'-Cyclic CMP transport in via proton symport | H+ [extracellular] + 2',3'-cyclic CMP [extracellular] <=> H+ [cytoplasm] + 2',3'-cyclic CMP [cytoplasm] | several | - | - | -
Methanol diffusion | methanol [cytoplasm] => methanol [extracellular] | several | - | - | -
alpha-Methyl-D-glucoside transport via proton symport | H+ [extracellular] + methyl alpha-D-glucopyranoside [extracellular] <=> H+ [cytoplasm] + methyl alpha-D-glucopyranoside [cytoplasm] | several | - | - | -
D-tagatose uptake via diffusion | D-tagatose [extracellular] <=> D-tagatose [cytoplasm] | several | - | HXT15 or HXT7 or HXT6 or HXT3 or HXT13 or HXT10 or HXT4 or HXT1 or HXT5 or HXT8 or HXT9 or HXT16 or HXT2 or HXT17 or HXT11 | -
Ala-Gln transport via proton symport | H+ [extracellular] + Ala-Gln [extracellular] <=> H+ [cytoplasm] + Ala-Gln [cytoplasm] | several | - | DAL5 or PTR2 | -
Ala-Thr transport via proton symport (extracellular to cytosol) | H+ [extracellular] + Ala-Thr [extracellular] <=> H+ [cytoplasm] + Ala-Thr [cytoplasm] | several | - | DAL5 or PTR2 | -
Gly-Asn transport via proton symport (extracellular to cytosol) | H+ [extracellular] + Gly-Asn [extracellular] <=> H+ [cytoplasm] + Gly-Asn [cytoplasm] | several | - | DAL5 or PTR2 | -
glycerol 1-phosphate transport | glycerol 1-phosphate [extracellular] <=> glycerol 1-phosphate [cytoplasm] | several | - | - | -
D-O-Phosphoserine transport in/out via proton symport | H+ [extracellular] + O-phosphonatooxy-D-serine(2-) [extracellular] <=> H+ [cytoplasm] + O-phosphonatooxy-D-serine(2-) [cytoplasm] | several | - | - | -
L-alanyl-L-glutamate transport in via proton symport | H+ [extracellular] + Ala-Glu [extracellular] <=> H+ [cytoplasm] + Ala-Glu [cytoplasm] | several | - | DAL5 or PTR2 | -
L-Cysteate transport via proton symport | H+ [extracellular] + L-cysteate [extracellular] <=> H+ [cytoplasm] + L-cysteate [cytoplasm] | several | - | - | -
2-Hydroxyethanesulfonate transport via proton symport | H+ [extracellular] + 2-hydroxyethane-1-sulfonate [extracellular] <=> H+ [cytoplasm] + 2-hydroxyethane-1-sulfonate [cytoplasm] | several | - | - | -
3-Oxalomalate transport via proton symport | H+ [extracellular] + 3-oxalomalate(3-) [extracellular] <=> H+ [cytoplasm] + 3-oxalomalate(3-) [cytoplasm] | several | - | - | -
Gly-Gln transport via proton symport | H+ [extracellular] + Gly-Gln [extracellular] <=> H+ [cytoplasm] + Gly-Gln [cytoplasm] | several | - | DAL5 or PTR2 | -
N-Acetylmethionine transport via proton symport | H+ [extracellular] + N(alpha)-acetyl-L-methionine [extracellular] <=> H+ [cytoplasm] + N(alpha)-acetyl-L-methionine [cytoplasm] | several | - | - | -
Phosphotyrosine transport via proton symport | H+ [extracellular] + O(4)-phospho-L-tyrosine [extracellular] <=> H+ [cytoplasm] + O(4)-phospho-L-tyrosine [cytoplasm] | several | - | - | -
Ala-His transport via proton symport | H+ [extracellular] + Ala-His [extracellular] <=> H+ [cytoplasm] + Ala-His [cytoplasm] | several | - | DAL5 or PTR2 | -
thymidine 3-monophosphate transport | thymidine 3'-monophosphate [extracellular] <=> thymidine 3'-monophosphate [cytoplasm] | several | - | - | -
thymidine 5-monophosphate transport | thymidine 5'-monophosphate [extracellular] <=> thymidine 5'-monophosphate [cytoplasm] | several | - | - | -
Gly-Glu transport via proton symport (extracellular to cytosol) | H+ [extracellular] + Gly-Glu [extracellular] <=> H+ [cytoplasm] + Gly-Glu [cytoplasm] | several | - | DAL5 or PTR2 | -
23cGMP transport via diffusion (extracellular to periplasm) | 2',3'-cyclic GMP [extracellular] <=> 2',3'-cyclic GMP [cytoplasm] | several | - | - | -
D-Glycerate 2-phosphate transport in/out via proton symport | H+ [extracellular] + 2-phospho-D-glyceric acid [extracellular] <=> 2-phospho-D-glyceric acid [cytoplasm] + H+ [cytoplasm] | several | - | - | -
3-Phospho-D-glycerate transport in/out via proton symport | H+ [extracellular] + 3-phosphonato-D-glycerate(3-) [extracellular] <=> 3-phosphonato-D-glycerate(3-) [cytoplasm] + H+ [cytoplasm] | several | - | - | -
D-glucose 1-phosphate transport via diffusion | D-glucose 1-phosphate [extracellular] <=> D-glucose 1-phosphate [cytoplasm] | several | - | - | -
carbamoyl phosphate nuclear transport via diffusion | carbamoyl phosphate [extracellular] <=> carbamoyl phosphate [cytoplasm] | several | - | - | -
Met-Ala transport via proton symport (extracellular to cytosol) | H+ [extracellular] + Met-Ala [extracellular] <=> H+ [cytoplasm] + Met-Ala [cytoplasm] | several | - | DAL5 or PTR2 | -
O-Phospho-L-serine transport in via proton symport | H+ [extracellular] + 3-phospho-serine [extracellular] <=> 3-phospho-serine [cytoplasm] + H+ [cytoplasm] | several | - | - | -
GMP transport via proton symport | H+ [extracellular] + GMP [extracellular] <=> GMP [cytoplasm] + H+ [cytoplasm] | several | - | - | -
myo-inositol phosphate transport via diffusion (extracellular to periplasm) | myo-inositol hexakisphosphate [extracellular] <=> myo-inositol hexakisphosphate [cytoplasm] | several | - | - | -
D-glucose 6-phosphate transport | D-glucose 6-phosphate [extracellular] <=> D-glucose 6-phosphate [cytoplasm] | several | - | - | -
UMP transport | UMP [extracellular] <=> UMP [cytoplasm] | several | - | - | -
Phosphoenolpyruvate transport in via proton symport | H+ [extracellular] + phosphoenolpyruvate [extracellular] <=> H+ [cytoplasm] + phosphoenolpyruvate [cytoplasm] | several | - | - | -
Mannose 6-phosphate transport via diffusion (extracellular to periplasm) | D-mannose 6-phosphate [extracellular] <=> D-mannose 6-phosphate [cytoplasm] | several | - | - | -
O-Phosphoryl-Ethanolamine transport in via proton symport | H+ [extracellular] + O-phosphoethanolamine [extracellular] <=> H+ [cytoplasm] + O-phosphoethanolamine [cytoplasm] | several | - | DNF2 | -
6-Phospho-D-gluconate transport in/out via proton symport | H+ [extracellular] + 6-phospho-D-gluconate [extracellular] <=> 6-phospho-D-gluconate [cytoplasm] + H+ [cytoplasm] | several | - | - | -
MAN1P transport in/out via proton symport | H+ [extracellular] + D-mannose 1-phosphate [extracellular] <=> D-mannose 1-phosphate [cytoplasm] + H+ [cytoplasm] | several | - | - | -
Pyrophosphate transport in via proton symport | 2 H+ [extracellular] + diphosphate [extracellular] <=> diphosphate [cytoplasm] + 2 H+ [cytoplasm] | several | - | - | -
Choline phosphate intracellular transport | choline phosphate [extracellular] <=> choline phosphate [cytoplasm] | several | - | - | -
thiosulfate transport | thiosulfate [extracellular] <=> thiosulfate [cytoplasm] | several | - | - | -
AMP transport in/out via proton symport | H+ [extracellular] + AMP [extracellular] <=> AMP [cytoplasm] + H+ [cytoplasm] | several | - | - | -
23cAMP transport via diffusion (extracellular to periplasm) | 2',3'-cyclic AMP [extracellular] <=> 2',3'-cyclic AMP [cytoplasm] | several | - | - | -
Adenosine- 2'-Monophosphate transport in via proton symport | H+ [extracellular] + adenosine 2'-phosphate [extracellular] <=> adenosine 2'-phosphate [cytoplasm] + H+ [cytoplasm] | several | - | - | -
CMP transport in/out via proton symport | H+ [extracellular] + CMP [extracellular] <=> CMP [cytoplasm] + H+ [cytoplasm] | several | - | - | -
D-glucosamine transport via diffusion (extracellular to periplasm) | D-Glucosamine [extracellular] <=> D-Glucosamine [cytoplasm] | several | - | - | -
Dihydroxyacetone transport via facilitated diffusion | glycerone [extracellular] <=> glycerone [cytoplasm] | several | - | - | -
Ala-Leu transport via proton symport (extracellular to cytosol) | H+ [extracellular] + Ala-Leu [extracellular] <=> H+ [cytoplasm] + Ala-Leu [cytoplasm] | several | - | DAL5 or PTR2 | -
L-alanylglycine transport via proton antiport | H+ [extracellular] + Ala-Gly [extracellular] <=> H+ [cytoplasm] + Ala-Gly [cytoplasm] | several | - | DAL5 or PTR2 | -
N-acetyl-L-glutamate transport | N-acetyl-L-glutamate [extracellular] <=> N-acetyl-L-glutamate [cytoplasm] | several | - | - | -
Lipoamide transport via proton symport | H+ [extracellular] + lipoamide [extracellular] <=> H+ [cytoplasm] + lipoamide [cytoplasm] | several | - | - | -
L-methionine S-oxide transport via diffusion (extracellular) | L-Methionine S-oxide [extracellular] <=> L-Methionine S-oxide [cytoplasm] | several | - | - | -
Cysteamine transport via proton antiport | H+ [extracellular] + cysteamine [extracellular] <=> H+ [cytoplasm] + cysteamine [cytoplasm] | several | - | - | -
Acetoacetate transport via diffusion | acetoacetate [extracellular] <=> acetoacetate [cytoplasm] | several | - | AQR1 | -
Ca(2+) transport | H+ [extracellular] + Ca(2+) [extracellular] <=> H+ [cytoplasm] + Ca(2+) [cytoplasm] | several | - | SMF1 | -
chloride transport | chloride [extracellular] <=> chloride [cytoplasm] | several | - | BOR1 | -
Cu2(+) transport | H+ [extracellular] + Cu2(+) [extracellular] <=> H+ [cytoplasm] + Cu2(+) [cytoplasm] | several | - | SMF1 | -
Mn(2+) transport | H+ [extracellular] + Mn(2+) [extracellular] <=> H+ [cytoplasm] + Mn(2+) [cytoplasm] | several | - | ALR1 | -
Zn(2+) transport | H+ [extracellular] + Zn(2+) [extracellular] <=> H+ [cytoplasm] + Zn(2+) [cytoplasm] | several | - | ZRT1 or ZRT2 | -
Mg(2+) transport | H+ [extracellular] + Mg(2+) [extracellular] <=> H+ [cytoplasm] + Mg(2+) [cytoplasm] | several | - | HIP1 or ALR1 | -
ethyl hexanoate transport | ethyl hexanoate [cytoplasm] <=> ethyl hexanoate [extracellular] | several | - | - | -
ethyl octanoate transport | ethyl octanoate [cytoplasm] <=> ethyl octanoate [extracellular] | several | - | - | -
ethyl butanoate transport | ethyl butanoate [cytoplasm] <=> ethyl butanoate [extracellular] | several | - | - | -
hexyl acetate transport | hexyl acetate [cytoplasm] => hexyl acetate [extracellular] | several | - | - | -
ethyl decanoate transport | ethyl decanoate [cytoplasm] => ethyl decanoate [extracellular] | several | - | - | -
propanal transport, cytosol | propanal [cytoplasm] <=> propanal [extracellular] | several | - | - | -
1-propyl alcohol transport, cytosol | propanol [cytoplasm] <=> propanol [extracellular] | several | - | - | -
methional transport, cytosol | methional [cytoplasm] <=> methional [extracellular] | several | - | - | -
methionol transport, cytosol | methionol [cytoplasm] <=> methionol [extracellular] | several | - | - | -
(4-hydroxyphenyl)acetaldehyde transport, cytosol | (4-hydroxyphenyl)acetaldehyde [cytoplasm] <=> (4-hydroxyphenyl)acetaldehyde [extracellular] | several | - | - | -
tyrosol transport, cytosol | tyrosol [cytoplasm] <=> tyrosol [extracellular] | several | - | - | -
tyrosyl acetate transport | tyrosyl acetate [cytoplasm] => tyrosyl acetate [extracellular] | several | - | - | -
methionyl acetate transport | methionyl acetate [cytoplasm] => methionyl acetate [extracellular] | several | - | - | -
propyl acetate transport | propyl acetate [cytoplasm] => propyl acetate [extracellular] | several | - | - | -
ethyl propionate transport | ethyl propionate [cytoplasm] => ethyl propionate [extracellular] | several | - | AQR1 or JEN1 | -
ethyl-(2S)-lactate transport | ethyl (2S)-lactate [cytoplasm] <=> ethyl (2S)-lactate [extracellular] | several | - | - | -
ethyl-(2R)-lactate transport | ethyl (2R)-lactate [cytoplasm] <=> ethyl (2R)-lactate [extracellular] | several | - | - | -
diethyl-succinate transport | diethyl succinate [cytoplasm] <=> diethyl succinate [extracellular] | several | - | - | -
monoethyl-succinate transport | monoethyl succinate [cytoplasm] <=> monoethyl succinate [extracellular] | several | - | - | -
ethyl-benzoate transport | ethyl benzoate [cytoplasm] <=> ethyl benzoate [extracellular] | several | - | - | -
ethyl-pyruvate transport | ethyl pyruvate [cytoplasm] <=> ethyl pyruvate [extracellular] | several | - | - | -
benzyl-acetate transport | benzyl acetate [cytoplasm] <=> benzyl acetate [extracellular] | several | - | - | -
ethyl-isobutyrate transport | ethyl isobutyrate [cytoplasm] <=> ethyl isobutyrate [extracellular] | several | - | - | -
ethyl-2-methylbutyrate transport | ethyl 2-methylbutyrate [cytoplasm] <=> ethyl 2-methylbutyrate [extracellular] | several | - | - | -
choline transport | choline [extracellular] + H+ [extracellular] => choline [cytoplasm] + H+ [cytoplasm] | several | - | HNM1 | -
Protein PNS1 (pH nine-sensitive protein 1) | choline [cytoplasm] <=> choline [extracellular] | several | - | PNS1 | -
glycerol transport | glycerol [extracellular] + H+ [extracellular] => glycerol [cytoplasm] + H+ [cytoplasm] | several | - | STL1 or GUP1 or GUP2 | 15703210, 21623372
glycerol transport via channel | glycerol [cytoplasm] => glycerol [extracellular] | several | - | AQY3 or FPS1 | -
putrescine excretion | putrescine [cytoplasm] => putrescine [extracellular] | several | - | TPO5 | 15668236 Closed in the default model.
putrescine transport | H+ [cytoplasm] + putrescine [extracellular] <=> H+ [extracellular] + putrescine [cytoplasm] | several | - | TPO1 or TPO4 | 9920864
spermidine excretion | spermidine [cytoplasm] => spermidine [extracellular] | several | - | TPO5 | 15668236 Closed in the default model.
spermidine transport | H+ [cytoplasm] + spermidine [extracellular] <=> H+ [extracellular] + spermidine [cytoplasm] | several | - | AGP2 or DUR3 or GAP1 or TPO1 or TPO4 or SAM3 | 17218313, 9920864

Genes: PMP1, PMP2, PMA1, PMA2, YND1, AQR1, JEN1, FCY2, FCY21, FCY22, FUN26, ATO3, MEP1, MEP2, MEP3, VHT1, HNM1, TPN1, HXT15, HXT7, HXT6, HXT3, HXT13, HXT10, HXT4, HXT1, HXT5, HXT8, HXT9, HXT16, HXT2, HXT17, HXT11, PDR11, AUS1, MPH2, STL1, MPH3, GAL2, CIN10, OPT1, GUP1, GUP2, AQY3, FPS1, AGP1, GAP1, TAT2, PUT4, DIP5, ITR1, ITR2, FET4, FET3, CAN1, ALP1, GNP1, AGP3, AGP2, BAP2, TAT1, BAP3, HIP1, LYP1, MUP1, MUP3, TMS1, TNA1, FEN2, PHO89, PHO87, PHO90, PHO84, PHO91, NHX1, TRK1, TPO5, TPO1, TPO4, SAM3, MMP1, NHA1, DUR3, TPO2, TPO3, SUL1, SUL2, SSU1, THI7, NRT1, THI72, FUR4, FUI1, AQY2, AQY1, FAT1, MCH5, PCA1, DET1, YOL075C, PNS1, DAL5, PTR2, DNF2, SMF1, BOR1, ALR1, ZRT1, ZRT2

Subsystem: Transport [c, e]